Path2Models BMID000000141808: Glycerophospholipid metabolism
Organism: Mycoplasma genitalium (strain ATCC 33530 / G-37 / NCTC 10195)
13 reactions and 14 genes.
The model assigns no subsystems; reactions are grouped by the KEGG pathway of their KEGG reaction, so a group may be only a fragment of its pathway. Arrows are two-way because the pipeline did not curate directions.

1. sn-Glycero-3-phosphoethanolamine glycerophosphohydrolase (MNXR2803_i), EC 3.1.4.2, 3.1.4.46
   H2O + sn-glycero-3-phosphoethanolamine zwitterion ⇌ H(+) + ethanolamine + sn-glycerol 3-phosphate(2-)  (intracellular)
   Genes: MG_293 or MG_385

2. ATP:ethanolamine O-phosphotransferase (MNXR1922_i), EC 2.7.1.82
   H(+) + phosphoethanolamine + ADP ⇌ ethanolamine + ATP  (intracellular)
   Genes: MetaCyc_GH2R_410_MONOMER

3. acyl-CoA:sn-glycerol-3-phosphate 1-O-acyltransferase (MNXR6027_i), EC 2.3.1.15
   CoA + 1-acyl-sn-glycerol 3-phosphate ⇌ acyl-CoA + sn-glycerol 3-phosphate(2-)  (intracellular)
   Genes: MG_247 or MG_368 or MetaCyc_GH2R_269_MONOMER or MetaCyc_GH2R_423_MONOMER

4. acyl-CoA:1-acyl-sn-glycerol-3-phosphate 2-O-acyltransferase (MNXR7806_i), EC 2.3.1.51
   a 1,2-diacylglycerol-3-phosphate + CoA ⇌ 1-acyl-sn-glycerol 3-phosphate + acyl-CoA  (intracellular)
   Genes: MG_212 or MetaCyc_GH2R_224_MONOMER

5. sn-Glycerol-3-phosphate:(acceptor) 2-oxidoreductase (MNXR55514_i), EC 1.1.5.3, 1.1.99.5
   H(+) + sn-glycerol 3-phosphate(2-) + FAD ⇌ H(+) + FADH2 + glycerone phosphate  (intracellular)
   Genes: MG_039

6. sn-Glycerol-3-phosphate:NADP+ 2-oxidoreductase (MNXR2439_i), EC 1.1.1.261, 1.1.1.94
   H(+) + NADPH + glycerone phosphate ⇌ NADP(+) + sn-glycerol 3-phosphate(2-)  (intracellular)

7. sn-Glycero-3-phosphocholine glycerophosphohydrolase (MNXR2802_i), EC 3.1.4.2, 3.1.4.46
   H2O + L-alpha-glycerophosphocholine ⇌ H(+) + sn-glycerol 3-phosphate(2-) + choline  (intracellular)
   Genes: MG_293 or MG_385

8. ATP:choline phosphotransferase (MNXR1153_i), EC 2.7.1.32
   H(+) + choline phosphate + ADP ⇌ ATP + choline  (intracellular)
   Genes: MetaCyc_GH2R_410_MONOMER

9. CDP-diacylglycerol:sn-glycerol-3-phosphate 3-phosphatidyltransferase (MNXR1099_i), EC 2.7.8.5
   H(+) + CMP + 3-(3-sn-phosphatidyl)-sn-glycerol 1-phosphate ⇌ a CDP-diacylglycerol + sn-glycerol 3-phosphate(2-)  (intracellular)
   Genes: MG_114 or MetaCyc_GH2R_118_MONOMER

10. CTP:phosphatidate cytidyltransferase (MNXR5890_i), EC 2.7.7.41
   H(+) + diphosphate(3-) + a CDP-diacylglycerol ⇌ H(+) + a 1,2-diacylglycerol-3-phosphate + CTP(3-)  (intracellular)
   Genes: MG_437 or MetaCyc_GH2R_490_MONOMER

11. CTP:choline-phosphate cytidylyltransferase (MNXR1143_i), EC 2.7.7.15
   H(+) + choline phosphate + CTP(3-) ⇌ H(+) + diphosphate(3-) + CDP-choline(1-)  (intracellular)

12. CDP-choline:1,2-diacyl-sn-glycerol cholinephosphotransferase (MNXR25388_i), EC 2.7.8.2
   H(+) + a 1,2-diacyl-sn-glycero-3-phosphocholine + CMP ⇌ CDP-choline(1-) + 1,2-diacyl-sn-glycerol  (intracellular)

13. Phosphatidylglycerophosphate phosphohydrolase (MNXR56093_i), EC 3.1.3.27
   H2O + 3-(3-sn-phosphatidyl)-sn-glycerol 1-phosphate ⇌ sn-glycerol 3-phosphate(2-) + phosphate  (intracellular)